A KEGG organism pathway
Organism: Leifsonia xyli subsp. cynodontis DSM 46306 (Prokaryotes > Bacteria > Actinomycetota > Leifsonia)
Derived from the reference map by orthology, which does not show that the pathway is active here.

Reactions
Catechol => 2-Hydroxymuconate semialdehyde. Catechol + Oxygen <=> 2-Hydroxymuconate semialdehyde (R00816, EC 1.13.11.2). Catalysed by catechol 2,3-dioxygenase: O159_27090.
4-Methylcatechol => 2-Hydroxy-5-methyl-cis,cis-muconic semialdehyde. 4-Methylcatechol + Oxygen <=> 2-Hydroxy-5-methyl-cis,cis-muconic semialdehyde (R05295, EC 1.13.11.2). Catalysed by catechol 2,3-dioxygenase: O159_27090.
trans-Cinnamate => cis-3-(3-Carboxyethenyl)-3,5-cyclohexadiene-1,2-diol. trans-Cinnamate + Oxygen + NADH + H+ <=> cis-3-(3-Carboxyethenyl)-3,5-cyclohexadiene-1,2-diol + NAD+ (R06783, EC 1.14.12.19). Catalysed by 3-phenylpropionate/trans-cinnamate dioxygenase ferredoxin component: O159_12800.
2,3-Dihydroxytoluene => 2-Hydroxy-6-keto-2,4-heptadienoate. 2,3-Dihydroxytoluene + Oxygen <=> 2-Hydroxy-6-keto-2,4-heptadienoate (R04089, EC 1.13.11.2). Catalysed by catechol 2,3-dioxygenase: O159_27090.
3-Vinylcatechol => 2-Hydroxy-6-oxoocta-2,4,7-trienoate. 3-Vinylcatechol + Oxygen <=> 2-Hydroxy-6-oxoocta-2,4,7-trienoate (R05404, EC 1.13.11.2). Catalysed by catechol 2,3-dioxygenase: O159_27090.
Phenylpropanoate => cis-3-(Carboxy-ethyl)-3,5-cyclo-hexadiene-1,2-diol. Phenylpropanoate + Oxygen + NADH + H+ <=> cis-3-(Carboxy-ethyl)-3,5-cyclo-hexadiene-1,2-diol + NAD+ (R06782, EC 1.14.12.19). Catalysed by 3-phenylpropionate/trans-cinnamate dioxygenase ferredoxin component: O159_12800.
1-Hydroxymethylnaphthalene => 1-Naphthaldehyde. 1-Hydroxymethylnaphthalene + NAD+ <=> 1-Naphthaldehyde + NADH + H+ (R06917, EC 1.1.1.1). Catalysed by alcohol dehydrogenase, propanol-preferring: O159_09470, O159_09660.
(2-Naphthyl)methanol => 2-Naphthaldehyde. (2-Naphthyl)methanol + NAD+ <=> 2-Naphthaldehyde + NADH + H+ (R06927, EC 1.1.1.1). Catalysed by alcohol dehydrogenase, propanol-preferring: O159_09470, O159_09660.

Name of this pathway: Degradation of aromatic compounds - Leifsonia xyli subsp. cynodontis DSM 46306
KEGG pathway lxy01220
Class: Pathway map

Microorganisms are known to be capable of degrading diverse chemical substances including man-made chemicals in the environment that are mostly aromatic compounds. This diagram illustrates combination patterns of reaction modules for biodegradation of aromatic compounds, consisting of three main types of ring dihydroxylation modules, followed by meta- or ortho-cleavage modules, together with an optional preprocessing module for converting methyl group to carboxyl group on the aromatic ring.
